47678.1147 (emmamglass/PATHGENN): Pyruvate metabolism
Organism: Bacteroides caccae
13 reactions and 17 genes.
The model file names no subsystems; reactions are grouped by the subsystem or pathway that their identifiers have in BiGG, VMH, KEGG or MetaCyc, so a group may be only a fragment of its pathway.
The model names genes by KEGG entries, such as bcac:CGC64_17690. These are probably homologs, not this organism's own genes.

- L-Malate + NADP <-> NADPH + CO2 + Pyruvate in the cytosol. Malate Dehydrogenase (Oxaloacetate Decarboxylating) (Nadp+) (EC 1.1.1.40), encoded by bcac:CGC64_17690.
- NAD + D-Lactate <-> NADH + Pyruvate + H+ in the cytosol. D-Lactate Dehydrogenase (EC 1.1.1.28), encoded by bcac:CGC64_16140.
- H2O + ATP + Pyruvate -> Phosphate + AMP + Phosphoenolpyruvate + 3 H+ in the cytosol. ATP:pyruvate, water phosphotransferase (EC 2.7.9.2), encoded by tmt:Tmath_0195.
- NTP + Pyruvate <-> NDP + Phosphoenolpyruvate + H+ in the cytosol. NTP:pyruvate O2-phosphotransferase (EC 2.7.1.40), encoded by bcac:CGC64_02635.
- Ferricytochrome b1 + H2O + Pyruvate <-> Ferrocytochrome b1 + CO2 + Acetate + 2 H+ in the cytosol. Pyruvate:Ubiquinone Oxidoreductase (EC 1.2.5.1), encoded by bcac:CGC64_17040.
- ATP + Acetate -> Acetyl adenylate + PPi in the cytosol. ATP:acetate adenylyltransferase (EC 6.2.1.1), encoded by rch:RUM_09930 or bcac:CGC64_05675.
- CoA + Acetyl adenylate <-> AMP + Acetyl-CoA + H+ in the cytosol. Acetyl Adenylate:Coa Acetyltransferase (EC 6.2.1.1), encoded by rch:RUM_09930 or bcac:CGC64_05675.
- H2O + Acetyl-CoA -> CoA + Acetate + H+ in the cytosol. Acetyl-CoA hydrolase (EC 3.1.2.1), encoded by aex:Astex_0115.
- CoA + Pyruvate <-> Acetyl-CoA + Formate in the cytosol. Pyruvate Formate Lyase (EC 2.3.1.54), encoded by bcac:CGC64_09565.
- ATP + Phosphate + Pyruvate -> PPi + AMP + Phosphoenolpyruvate + 2 H+ in the cytosol. Ppdk (EC 2.7.9.1), encoded by bcac:CGC64_12235.
- Oxaloacetate + H+ -> CO2 + Pyruvate in the cytosol. Oxaloacetate Carboxy-Lyase (Pyruvate-Forming) (EC 1.1.1.38, 1.1.1.40, 4.1.1.112), encoded by bcac:CGC64_16725.
- (R)-S-Lactoylglutathione + H2O <-> GSH + H+ + D-Lactate in the cytosol. Glyoxalase Ii (EC 3.1.2.6), encoded by mhw:ACT01_00525 or bcac:CGC64_11675 or sht:KO02_11535 or pvr:PverR02_11565.
- (R)-S-Lactoylglutathione <-> GSH + 2-Oxopropanal in the cytosol. (R)-S-Lactoylglutathione methylglyoxal-lyase (isomerizing) (EC 4.4.1.5), encoded by bun:Bun01g_19980 or bcac:CGC64_16165.

Genes: bcac:CGC64_17690, bcac:CGC64_16140, tmt:Tmath_0195, aex:Astex_0115, rch:RUM_09930, bcac:CGC64_05675, bcac:CGC64_16725, mhw:ACT01_00525, bcac:CGC64_11675, sht:KO02_11535, pvr:PverR02_11565, bun:Bun01g_19980, bcac:CGC64_16165, bcac:CGC64_17040, bcac:CGC64_09565, bcac:CGC64_02635, bcac:CGC64_12235